Iron uptake and metabolism in an organism or community that the file does not name
Subsystem of P3_E10 (Mvgnu/glyclact), a genome-scale metabolic model of an organism or community that the file does not name. It holds 9 reactions and 7 genes.
The model file names no subsystems; reactions are grouped by the subsystem or pathway that their identifiers have in BiGG, VMH, KEGG or MetaCyc, so a group may be only a fragment of its pathway.

- Iron(III) chelated carboxymycobactin T (R=8 carbon, final carbon is carboxyl group) [extracellular space] + H+ [periplasm] => Iron(III) chelated carboxymycobactin T (R=8 carbon, final carbon is carboxyl group) [periplasm] + H+ [cytosol]. Carboxymycobactin transport via ton system  extracellular, encoded by CIOKGNMK_01431 and CIOKGNMK_04810 and CIOKGNMK_04811.
- ATP [cytosol] + Iron(III) chelated carboxymycobactin T (R=8 carbon, final carbon is carboxyl group) [periplasm] + H2O [cytosol] => ADP [cytosol] + Iron(III) chelated carboxymycobactin T (R=8 carbon, final carbon is carboxyl group) [cytosol] + H+ [cytosol] + Phosphate [cytosol]. Carboxymycobactin transport via ABC system  periplasm, encoded by CIOKGNMK_00145.
- Carboxymycobactin T (R=8 carbon, final carbon is carboxyl group) [cytosol] + H+ [periplasm] => Carboxymycobactin T (R=8 carbon, final carbon is carboxyl group) [periplasm] + H+ [cytosol]. Carboxymycobactin secretion  to periplasm, no gene assigned.
- Carboxymycobactin T (R=8 carbon, final carbon is carboxyl group) [periplasm] + H+ [periplasm] => Carboxymycobactin T (R=8 carbon, final carbon is carboxyl group) [extracellular space] + H+ [cytosol]. Carboxymycobactin secretion  to extracellular, no gene assigned.
- ATP [cytosol] + Fe(III)dicitrate [periplasm] + H2O [cytosol] => ADP [cytosol] + Fe(III)dicitrate [cytosol] + H+ [cytosol] + Phosphate [cytosol]. Iron transport from ferric dicitrate via ABC system  periplasm, encoded by CIOKGNMK_00145.
- Ferrypyoverdine P putida KT2440 specific [extracellular space] + H+ [periplasm] => Ferrypyoverdine P putida KT2440 specific [periplasm] + H+ [cytosol]. Ferrypioverdine  Pputida specific  Ton dependent transport, encoded by CIOKGNMK_04810 and CIOKGNMK_04811.
- 2 Ferrypyoverdine P putida KT2440 specific + Reduced pyrroloquinoline-quinone <=> 2 Fe2+ + 2 H+ + Pyrroloquinoline-quinone + 2 Pyoverdine P putida specific in the periplasm. Ferrypyoverdine  dissociation reduction  Pputida specific, no gene assigned.
- ATP [cytosol] + H2O [cytosol] + Pyoverdine P putida specific [periplasm] => ADP [cytosol] + H+ [cytosol] + Phosphate [cytosol] + Pyoverdine P putida specific [extracellular space]. Pyoverdine export system, encoded by CIOKGNMK_00139 and CIOKGNMK_00140 and CIOKGNMK_01413.
- Iron (Fe3+) + Pyoverdine P putida specific <=> Ferrypyoverdine P putida KT2440 specific in the extracellular space. Ferripyoverdine complex formation  P putida KT2440 specific, spontaneous (no gene).